Butanoate metabolism in Paenisporosarcina sp HGH0030
Subsystem of AGORA2 Paenisporosarcina sp HGH0030, a genome-scale metabolic model of Paenisporosarcina sp HGH0030, version 2.01. It holds 5 reactions and 11 genes.
Reactions are grouped by the subsystem they have in other AGORA2 strains.

1. acyl-CoA dehydrogenase (butanoyl-CoA) (ACOAD1), EC 1.3.8.1
   crotonoyl-CoA(4-) + H+ + NADH ⇌ Butanoyl-CoA + NAD+  (cytoplasm)
   Genes: HMPREF1210_RS09180 or HMPREF1210_RS12440 or HMPREF1210_RS08705 or HMPREF1210_RS01930 or HMPREF1210_RS08700 or HMPREF1210_RS09255

2. (R)-3-Hydroxybutanoate:NAD+ oxidoreductase (BDH), EC 1.1.1.30
   (R)-3-hydroxybutyrate + NAD+ ⇌ Acetoacetate + H+ + NADH  (cytoplasm)
   Genes: HMPREF1210_RS00245

3. Butyrate kinase, reversible (BUTKr), EC 2.7.2.7
   ATP + Butyrate ⇌ ADP + Butanoyl phosphate  (cytoplasm)
   Genes: HMPREF1210_RS02325

4. Hydroxymethylglutaryl-CoA lyase (HMGL), EC 4.1.3.4
   Hydroxymethylglutaryl-CoA → Acetoacetate + Acetyl-CoA  (cytoplasm)
   Genes: HMPREF1210_RS04730

5. acetoacetyl-CoA reductase reversible (PHPB2i)
   Acetoacetyl-CoA + H+ + NADPH → (S)-3-hydroxybutanoyl-CoA(4-) + NADP+  (cytoplasm)
   Genes: HMPREF1210_RS03745 or HMPREF1210_RS08710

Genes: HMPREF1210_RS09180, HMPREF1210_RS12440, HMPREF1210_RS08705, HMPREF1210_RS01930, HMPREF1210_RS08700, HMPREF1210_RS09255, HMPREF1210_RS00245, HMPREF1210_RS02325, HMPREF1210_RS04730, HMPREF1210_RS03745, HMPREF1210_RS08710